De Novo Triacylglycerol Biosynthesis TG(15:0/20:0/22:5(4Z,7Z,10Z,13Z,16Z)) (SMP0064981, PW065991)

Organism: Mus musculus
Category: Metabolic

Description
A triglyceride (TG, triacylglycerol, TAG, or triacylglyceride) is an ester derived from glycerol and three fatty acids. Triglycerides are the main constituents of body fat in humans and other animals, as well as vegetable fat. They are also present in the blood to enable the bidirectional transference of adipose fat and blood glucose from the liver, and are a major component of human skin oils (Wikipedia). De novo biosynthesis of triglycerides is also known as the phosphatidic acid pathway, and it is mainly associated with the liver and adipose tissue. All membrane-localized enzymes are coloured dark green in the image. First, dihydroxyacetone phosphate (or glycerone phosphate) from glycolysis is used by the cytosolic enzyme glycerol-3-phosphate dehydrogenase [NAD(+)] to synthesize sn-glycerol 3-phosphate. Second, the mitochondrial outer membrane enzyme glycerol-3-phosphate acyltransferase esterifies an acyl-group to the sn-1 position of sn-glycerol 3-phosphate to form 1-acyl-sn-glycerol 3-phosphate (lysophosphatidic acid or LPA). The next three steps are localized to the endoplasmic reticulum membrane. The enzyme 1-acyl-sn-glycerol-3-phosphate acyltransferase converts LPA into phosphatidic acid (1,2-diacyl-sn-glycerol 3-phosphate) by esterifying an acyl-group to the sn-2 position of the glycerol backbone. Next, magnesium-dependent phosphatidate phosphatase catalyzes the conversion of phosphatidic acid into diacylglycerol. Last, the enzyme diacylglycerol O-acyltransferase synthesizes triacylglycerol from diacylglycerol and a fatty acyl-CoA.

Steps
1. NADH + Dihydroxyacetone phosphate + Hydrogen Ion => NAD + Glycerol 3-phosphate; catalyst: Glycerol-3-phosphate dehydrogenase [NAD(+)], cytoplasmic (Gpd1)
2. Pentadecanoyl-CoA + Glycerol 3-phosphate => Coenzyme A + LPA(15:0/0:0); catalyst: Glycerol-3-phosphate acyltransferase 1, mitochondrial (Gpam)
3. Transport: LPA(15:0/0:0) [Mitochondrial Outer Membrane] => LPA(15:0/0:0) [Endoplasmic Reticulum Membrane]
4. Eicosanoyl-CoA + LPA(15:0/0:0) => Coenzyme A + PA(15:0/20:0); catalyst: 1-acyl-sn-glycerol-3-phosphate acyltransferase beta (Agpat2)
5. Water + PA(15:0/20:0) => Phosphate + DG(15:0/20:0/0:0); catalyst: Phosphatidate phosphatase LPIN1 (Lpin1)
6. Osbondoyl-CoA + DG(15:0/20:0/0:0) => Coenzyme A + TG(15:0/20:0/22:5(4Z,7Z,10Z,13Z,16Z)); catalyst: Diacylglycerol O-acyltransferase 1 (Dgat1)

Linked pathways
Glycolysis via Dihydroxyacetone phosphate

Proteins
Diacylglycerol O-acyltransferase 1 (Dgat1, Q9Z2A7); Glycerol-3-phosphate acyltransferase 1, mitochondrial (Gpam, Q61586); Phosphatidate phosphatase LPIN1 (Lpin1, Q91ZP3); 1-acyl-sn-glycerol-3-phosphate acyltransferase beta (Agpat2, Q8K3K7); Glycerol-3-phosphate dehydrogenase [NAD(+)], cytoplasmic (Gpd1, P13707)

Metabolites
Coenzyme A; DG(15:0/20:0/0:0); Dihydroxyacetone phosphate; Eicosanoyl-CoA; Glycerol 3-phosphate; Hydrogen Ion; LPA(15:0/0:0); NAD; NADH; Osbondoyl-CoA; PA(15:0/20:0); Pentadecanoyl-CoA; Phosphate; TG(15:0/20:0/22:5(4Z,7Z,10Z,13Z,16Z)); Water